AGORA2 Erysipelotrichaceae nov ERR1022333: Pyrimidine synthesis
Organism: Erysipelotrichaceae nov ERR1022333
23 reactions and 23 genes.

1. Carbamoyl-Phosphate Synthase (Glutamine-Hydrolysing), EC 6.3.5.5
   2 ATP + L-glutamine + H2O + Bicarbonate => 2 ADP + Carbamoyl phosphate + L-glutamate + 2 H+ + phosphate  (cytosol)
   Genes: (ERR1022333.contigs.RAST.CDS.814 or ERR1022333.contigs.RAST.CDS.817) and ERR1022333.contigs.RAST.CDS.815

2. aspartate carbamoyltransferase, EC 2.1.3.2
   L-aspartate + Carbamoyl phosphate => N-Carbamoyl-L-aspartate + H+ + phosphate  (cytosol)
   Genes: ERR1022333.contigs.RAST.CDS.84 or ERR1022333.contigs.RAST.CDS.85

3. Dihydroorotase, EC 3.5.2.3
   (S)-dihydroorotate + H2O <=> N-Carbamoyl-L-aspartate + H+  (cytosol)
   Genes: ERR1022333.contigs.RAST.CDS.1718

4. CTP Synthase (Glutamine), EC 6.3.4.2
   ATP + L-glutamine + H2O + UTP => ADP + CTP + L-glutamate + 2 H+ + phosphate  (cytosol)
   Genes: ERR1022333.contigs.RAST.CDS.197

5. dihydoorotic acid dehydrogenase (quinone8), EC 1.3.5.2
   (S)-dihydroorotate + Ubiquinone-8 => Orotate + Ubiquinol-8  (cytosol)
   Genes: ERR1022333.contigs.RAST.CDS.1716 and (ERR1022333.contigs.RAST.CDS.1717 or ERR1022333.contigs.RAST.CDS.827)

6. Orotidine-5-phosphate pyrophosphate phosphoribosyltransferase, EC 2.4.2.10
   Orotate + 5-Phospho-alpha-D-ribose 1-diphosphate => Orotidine 5-phosphate + Diphosphate  (cytosol)
   Genes: ERR1022333.contigs.RAST.CDS.1461

7. Orotidine-5-Phosphate Decarboxylase, EC 4.1.1.23
   H+ + Orotidine 5-phosphate => CO2 + UMP  (cytosol)
   Genes: ERR1022333.contigs.RAST.CDS.1462

8. dihydroorotic acid (menaquinone-8), EC 1.3.5.2
   (S)-dihydroorotate + Menaquinone 8 => Menaquinol 8 + Orotate  (cytosol)
   Genes: ERR1022333.contigs.RAST.CDS.1716 and (ERR1022333.contigs.RAST.CDS.827 or ERR1022333.contigs.RAST.CDS.1717)

9. Uridine Kinase (ATP:Uridine), EC 2.7.1.213, 2.7.1.48
   ATP + Uridine => ADP + H+ + UMP  (cytosol)
   Genes: ERR1022333.contigs.RAST.CDS.2191

10. cytidine kinase (dCTP:Cytidine), EC 2.7.1.48
   Cytidine + dCTP => CMP + dCDP + H+  (cytosol)
   Genes: ERR1022333.contigs.RAST.CDS.2191

11. cytidine kinase (dUTP:Cytidine), EC 2.7.1.48
   Cytidine + dUTP => CMP + dUDP + H+  (cytosol)
   Genes: ERR1022333.contigs.RAST.CDS.2191

12. cytidine kinase (dATP:Cytidine), EC 2.7.1.48
   Cytidine + dATP => CMP + dADP + H+  (cytosol)
   Genes: ERR1022333.contigs.RAST.CDS.2191

13. cytidine kinase (dGTP:Cytidine), EC 2.7.1.48
   Cytidine + dGTP => CMP + dGDP + H+  (cytosol)
   Genes: ERR1022333.contigs.RAST.CDS.2191

14. cytidine kinase (dTTP:Cytidine), EC 2.7.1.48
   Cytidine + dTTP => CMP + dTDP + H+  (cytosol)
   Genes: ERR1022333.contigs.RAST.CDS.2191

15. uridine kinase (GTP:Uridine), EC 2.7.1.48
   GTP + Uridine => GDP + H+ + UMP  (cytosol)
   Genes: ERR1022333.contigs.RAST.CDS.2191

16. uridine kinase (ITP:Uridine), EC 2.7.1.48
   ITP(3-) + Uridine => H+ + IDP(3-) + UMP  (cytosol)
   Genes: ERR1022333.contigs.RAST.CDS.2191

17. uridine kinase (UTP:Uridine), EC 2.7.1.48
   Uridine + UTP => H+ + UDP + UMP  (cytosol)
   Genes: ERR1022333.contigs.RAST.CDS.2191

18. uridine kinase (dCTP:Uridine), EC 2.7.1.48
   dCTP + Uridine => dCDP + H+ + UMP  (cytosol)
   Genes: ERR1022333.contigs.RAST.CDS.2191

19. uridine kinase (dUTP:Uridine), EC 2.7.1.48
   dUTP + Uridine => dUDP + H+ + UMP  (cytosol)
   Genes: ERR1022333.contigs.RAST.CDS.2191

20. uridine kinase (dATP:Uridine), EC 2.7.1.48
   dATP + Uridine => dADP + H+ + UMP  (cytosol)
   Genes: ERR1022333.contigs.RAST.CDS.2191

21. uridine kinase (dGTP:Uridine), EC 2.7.1.48
   dGTP + Uridine => dGDP + H+ + UMP  (cytosol)
   Genes: ERR1022333.contigs.RAST.CDS.2191

22. uridine kinase (dTTP:Uridine), EC 2.7.1.48
   dTTP + Uridine => dTDP + H+ + UMP  (cytosol)
   Genes: ERR1022333.contigs.RAST.CDS.2191

23. yUMP synthetase, EC 4.2.1.70
   alpha-D-Ribose 5-phosphate + uracil <=> H2O + Pseudouridine 5-phosphate  (cytosol)
   Genes: (ERR1022333.contigs.RAST.CDS.1097 and ERR1022333.contigs.RAST.CDS.2382) or (unknown gene and ERR1022333.contigs.RAST.CDS.506 and unknown gene and (ERR1022333.contigs.RAST.CDS.1701 or ERR1022333.contigs.RAST.CDS.2330) and ERR1022333.contigs.RAST.CDS.2177 and (ERR1022333.contigs.RAST.CDS.1494 or ERR1022333.contigs.RAST.CDS.1830 or ERR1022333.contigs.RAST.CDS.554 or ERR1022333.contigs.RAST.CDS.1635))